One subsystem of Generated by homology with MetaCyc database (JunGeng/Microbiota-D3), a genome-scale metabolic model of Acidaminococcus intestini: 5 reactions and 5 genes.

1. flavin-dependent thymidylate synthase, EC 2.1.1.148
   dUMP + (-)CH2H4folate + NADPH + H+ => NADP+ + H4PteGlun + dTMP  (system)
   Genes: thyX

2. thymidylate kinase;dTMP kinase, EC 2.7.4.12, 2.7.4.13, 2.7.4.9
   ATP + dTMP => ADP + dTDP  (system)
   Genes: tmk

3. dTDP kinase, EC 2.7.4.6
   ATP + dTDP => ADP + dTTP  (system)
   Genes: NQ562_RS10130

4. CDP reductase, EC 1.17.4.1
   CDP + Red-Thioredoxin => dCDP + Ox-Thioredoxin + H2O  (system)
   Genes: NQ562_RS08915 or NQ562_RS01565

5. dCDP kinase, EC 2.7.4.6
   ATP + dCDP => ADP + dCTP  (system)
   Genes: NQ562_RS10130

Genes: tmk, NQ562_RS10130, thyX, NQ562_RS08915, NQ562_RS01565

Subsystem: pyrimidine deoxyribonucleotides de novo biosynthesis III